BiGGr 562_34086: Transport, Outer Membrane
Organism: Escherichia coli (genome 562.34086)
39 reactions and 21 genes.
The model file names no subsystems; reactions are grouped by the subsystem or pathway that their identifiers have in BiGG, VMH, KEGG or MetaCyc, so a group may be only a fragment of its pathway.

reaction | equation | compartment | EC | gene rule | PMID
Guanine transport via diffusion (extracellular to periplasm) | guanine [extracellular space] <=> guanine [periplasm] | several | - | NAKBLPNE_00009 | -
inosine transport via diffusion (extracellular to periplasm) | inosine [extracellular space] <=> inosine [periplasm] | several | - | NAKBLPNE_00009 | -
maltoseMaltotriose transport via diffusion (extracellular to periplasm) irreversible | maltose [extracellular space] => maltose [periplasm] | several | - | NAKBLPNE_05270 | -
deoxyuridine transport via diffusion (extracellular to periplasm) | 2'-deoxyuridine [extracellular space] <=> 2'-deoxyuridine [periplasm] | several | - | NAKBLPNE_00009 | -
aerobactin secretion (to extracellular) | aerobactinate(3-) [periplasm] + hydron [periplasm] => aerobactinate(3-) [extracellular space] + hydron [cytosol] | several | - | - | -
uridine transport via diffusion (extracellular to periplasm) | uridine [extracellular space] <=> uridine [periplasm] | several | - | NAKBLPNE_00009 | -
protoheme transport irreversible out via diffusion (periplasm to extracellular) | ferroheme b(2-) [periplasm] => ferroheme b(2-) [extracellular space] | several | - | - | -
Fatty acid (dodecanoate) transport via facilitated irreversible diffusion (extracellular to periplasm) | dodecanoate [extracellular space] => dodecanoate [periplasm] | several | - | NAKBLPNE_02782 | -
Tetradecanoate transport via facilitated irreversible diffusion (extracellular to periplasm) | tetradecanoate [extracellular space] => tetradecanoate [periplasm] | several | - | NAKBLPNE_02782 | -
Hexadecanoate transport via facilitated irreversible diffusion (extracellular to periplasm) | hexadecanoate [extracellular space] => hexadecanoate [periplasm] | several | - | NAKBLPNE_02782 | -
Octadecanoate transport via facilitated irreversible diffusion (extracellular to periplasm) | octadecanoate [extracellular space] => octadecanoate [periplasm] | several | - | NAKBLPNE_02782 | -
Octadecenoate (n-C18:1) transport via facilitated irreversible diffusion (extracellular to periplasm) | oleate [extracellular space] => oleate [periplasm] | several | - | NAKBLPNE_02782 | -
adenosine transport via diffusion (extracellular to periplasm) | adenosine [extracellular space] <=> adenosine [periplasm] | several | - | NAKBLPNE_00009 | -
deoxyadenosine transport via diffusion (extracellular to periplasm) | 2'-deoxyadenosine [extracellular space] <=> 2'-deoxyadenosine [periplasm] | several | - | NAKBLPNE_00009 | -
deoxycytidine transport via diffusion (extracellular to periplasm) | 2'-deoxycytidine [extracellular space] <=> 2'-deoxycytidine [periplasm] | several | - | NAKBLPNE_00009 | -
N-acetylneuraminate transport via diffusion (extracellular to periplasm) | N-acetyl-beta-neuraminate [extracellular space] <=> N-acetyl-beta-neuraminate [periplasm] | several | - | NAKBLPNE_00491 or NAKBLPNE_03055 or NAKBLPNE_02922 | -
copper transport out via proton antiport | copper(1+) [cytosol] + hydron [extracellular space] => copper(1+) [extracellular space] + hydron [cytosol] | several | - | NAKBLPNE_05062 and NAKBLPNE_05060 and NAKBLPNE_05061 and NAKBLPNE_05059 | -
Tetradecenoate transport via facilitated irreversible diffusion (extracellular to periplasm) | myristoleate [extracellular space] => myristoleate [periplasm] | several | - | NAKBLPNE_02782 | -
Hexadecenoate transport via facilitated irreversible diffusion (extracellular to periplasm) | palmitoleate [extracellular space] => palmitoleate [periplasm] | several | - | NAKBLPNE_02782 | -
myo-inositol phosphate transport via diffusion (extracellular to periplasm) | myo-inositol hexakisphosphate(12-) [extracellular space] => myo-inositol hexakisphosphate(12-) [periplasm] | several | - | - | -
Chloramphenicol transport via TolC system | chloramphenicol [periplasm] + hydron [periplasm] => chloramphenicol [extracellular space] + hydron [cytosol] | several | - | (NAKBLPNE_05208 and NAKBLPNE_01994 and NAKBLPNE_02663) or (NAKBLPNE_05208 and NAKBLPNE_01994 and NAKBLPNE_05209) | -
Minocycline transport via TolC system | hydron [periplasm] + minocycline zwitterion [periplasm] => hydron [cytosol] + minocycline zwitterion [extracellular space] | several | - | (NAKBLPNE_05208 and NAKBLPNE_01994 and NAKBLPNE_02663) or (NAKBLPNE_05208 and NAKBLPNE_01994 and NAKBLPNE_05209) | -
Doxorubicin transport via TolC system | doxorubicin [periplasm] + hydron [periplasm] => doxorubicin [extracellular space] + hydron [cytosol] | several | - | (NAKBLPNE_05208 and NAKBLPNE_01994 and NAKBLPNE_05209) or (NAKBLPNE_05208 and NAKBLPNE_01994 and NAKBLPNE_02663) | -
Tetracycline transport via TolC system | hydron [periplasm] + tetracycline zwitterion [periplasm] => hydron [cytosol] + tetracycline zwitterion [extracellular space] | several | - | (NAKBLPNE_05208 and NAKBLPNE_01994 and NAKBLPNE_02663) or (NAKBLPNE_05208 and NAKBLPNE_01994 and NAKBLPNE_05209) | -
Methane Transport(extracellular via diffusion) | methane [extracellular space] <=> methane [periplasm] | several | - | - | -
2,3-dihydroxypropane 1-sulfonate transport via diffusion | 3-sulfopropanediol(1-) [extracellular space] <=> 3-sulfopropanediol(1-) [periplasm] | several | - | NAKBLPNE_01015 | -
2-Deoxy-D-glucose transport via diffusion (extracellular) | 2-deoxy-D-glucopyranose [extracellular space] <=> 2-deoxy-D-glucopyranose [periplasm] | several | - | NAKBLPNE_03635 or NAKBLPNE_00144 or NAKBLPNE_02922 or NAKBLPNE_03055 | -
sulphoquinovose transport via diffusion | 6-sulfo-alpha-D-quinovose(1-) [extracellular space] <=> 6-sulfo-alpha-D-quinovose(1-) [periplasm] | several | - | NAKBLPNE_01015 | -
Cob(1)alamin transport via ton system (extermal) | cob(I)alamin(1-) [extracellular space] + hydron [periplasm] => cob(I)alamin(1-) [periplasm] + hydron [cytosol] | several | - | NAKBLPNE_03463 and NAKBLPNE_02024 and NAKBLPNE_02023 and NAKBLPNE_00916 | -
Cobinamide transport via ton system (extermal) | cobinamide [extracellular space] + hydron [periplasm] => cobinamide [periplasm] + hydron [cytosol] | several | - | NAKBLPNE_03463 and NAKBLPNE_02024 and NAKBLPNE_02023 and NAKBLPNE_00916 | -
Ai2 transport, outer membrane | (2R,4S)-2-methyltetrahydrofuran-2,3,3,4-tetrol [extracellular space] <=> (2R,4S)-2-methyltetrahydrofuran-2,3,3,4-tetrol [periplasm] | several | - | NAKBLPNE_02922 or NAKBLPNE_03055 or NAKBLPNE_00144 or NAKBLPNE_03635 | -
cesium transport via diffusion | caesium(1+) [extracellular space] <=> caesium(1+) [periplasm] | several | - | NAKBLPNE_03055 or NAKBLPNE_02922 or NAKBLPNE_00144 or NAKBLPNE_03635 | -
Adenosylcobalimin transport via ton system (extermal) | cobamamide [extracellular space] + hydron [periplasm] => cobamamide [periplasm] + hydron [cytosol] | several | - | NAKBLPNE_03463 and NAKBLPNE_02024 and NAKBLPNE_02023 and NAKBLPNE_00916 | -
methylphosphonic acid transport via diffusion (extracellular to periplasm) | methylphosphonate(1-) [extracellular space] <=> methylphosphonate(1-) [periplasm] | several | - | NAKBLPNE_03055 or NAKBLPNE_00144 or NAKBLPNE_02922 or NAKBLPNE_03635 | -
p-aminobenzoyl glutamate transport via diffusion (extracellular to periplasm) | N-(4-aminobenzoyl)-L-glutamate [extracellular space] <=> N-(4-aminobenzoyl)-L-glutamate [periplasm] | several | - | NAKBLPNE_00144 or NAKBLPNE_03635 or NAKBLPNE_02922 or NAKBLPNE_03055 | -
Novobiocin transport via TolC system | hydron [periplasm] + novobiocin [periplasm] => hydron [cytosol] + novobiocin [extracellular space] | several | - | (NAKBLPNE_05208 and NAKBLPNE_01994 and NAKBLPNE_02663) or (NAKBLPNE_05208 and NAKBLPNE_01994 and NAKBLPNE_05209) | -
Novobiocin transport via diffusion (extracellular to periplasm) | novobiocin [extracellular space] <=> novobiocin [periplasm] | several | - | none (spontaneous) | -
Rifampin transport via TolC system | hydron [periplasm] + rifampicin [periplasm] => hydron [cytosol] + rifampicin [extracellular space] | several | - | (NAKBLPNE_05208 and NAKBLPNE_01994 and NAKBLPNE_05209) or (NAKBLPNE_05208 and NAKBLPNE_01994 and NAKBLPNE_02663) | -
Rifampin transport via diffusion (extracellular to periplasm) | rifampicin [extracellular space] <=> rifampicin [periplasm] | several | - | none (spontaneous) | -